4_Group3_ENRICHMENT (AuReMe/MeneVal): glycogen biosynthesis I (from ADP-D-Glucose)
Organism: an organism or community that the file does not name
3 reactions and 4 genes.
The model file names no subsystems; reactions are grouped by the subsystem or pathway that their identifiers have in BiGG, VMH, KEGG or MetaCyc, so a group may be only a fragment of its pathway.

1. Glucose-1-phosphate adenylyltransferase
   H+ + ATP + α-D-glucopyranose 1-phosphate => diphosphate + ADP-α-D-glucose  (cytosol)
   Genes: (c4217) or (c2278)

2. Glycogen synthase
   ADP-α-D-glucose + a (1→4)-α-D-glucan <=> ADP + a (1→4)-α-D-glucan  (cytosol)
   Genes: c4216

3. 1,4-alpha-glucan branching enzyme
   a (1→4)-α-D-glucan => a glycogen  (cytosol)
   Genes: c4219

Genes: c4217, c2278, c4219, c4216